AGORA2 Escherichia coli BCE008 MS 13: Thiamine metabolism
Organism: Escherichia coli BCE008 MS 13
15 reactions and 22 genes.

reaction | equation | compartment | EC | gene rule | PMID
AHMMPS: 4-amino-5-hydroxymethyl-2-methylpyrimidine synthetase | 5-amino-1-(5-phospho-D-ribosyl)imidazole + H2O => 4-Amino-5-hydroxymethyl-2-methylpyrimidine + glycolaldehyde + 0.5 O2 + phosphate | cytosol | - | ECBCE008MS13_RS01420 | -
HMPK1: hydroxymethylpyrimidine kinase (ATP) | 4-Amino-5-hydroxymethyl-2-methylpyrimidine + ATP => 4-Amino-2-methyl-5-phosphomethylpyrimidine + ADP + H+ | cytosol | 2.7.1.49 | ECBCE008MS13_RS11940 | -
PMPK: phosphomethylpyrimidine kinase | 4-Amino-2-methyl-5-phosphomethylpyrimidine + ATP => 2-Methyl-4-amino-5-hydroxymethylpyrimidine diphosphate + ADP | cytosol | 2.7.4.7 | 1116471.3.2575_18.peg | -
TMPPP: thiamine-phosphate diphosphorylase | 2-Methyl-4-amino-5-hydroxymethylpyrimidine diphosphate + 4-Methyl-5-(2-phosphoethyl)-thiazole + H+ => Diphosphate + Thiamin monophosphate | cytosol | 2.5.1.3 | ECBCE008MS13_RS01425 | -
THMP: Thiamin Phosphatase | H2O + Thiamin monophosphate => phosphate + Thiamin | cytosol | 3.1.3.1, 3.1.3.100, 3.1.3.2 | WP_001301338.1 | -
TMK: thiamine kinase | ATP + Thiamin => ADP + H+ + Thiamin monophosphate | cytosol | 2.7.1.89 | ECBCE008MS13_RS17410 or WP_001409060.1 | -
TMPK: thiamine-phosphate kinase | ATP + Thiamin monophosphate => ADP + Thiamine diphosphate | cytosol | 2.7.4.16 | ECBCE008MS13_RS20965 or WP_000742107.1 | -
TMPPP_1: Thiamine-phosphate diphosphorylase | 2-Methyl-4-amino-5-hydroxymethylpyrimidine diphosphate + 4-Methyl-5-[2-(phosphonooxy)ethyl]-1,3-thiazole-2-carboxylate + 2 H+ <=> CO2 + Diphosphate + Thiamin monophosphate | cytosol | - | 1116471.3.4907_5.peg | -
TMN: thiaminase | H2O + Thiamin => 4-Amino-5-hydroxymethyl-2-methylpyrimidine + 4-Methyl-5-(2-hydroxyethyl)-thiazole + H+ | cytosol | 3.5.99.2 | WP_001237072.1 or WP_001411770.1 or ECBCE008MS13_RS19885 | -
HETZK: hydroxyethylthiazole kinase | 4-Methyl-5-(2-hydroxyethyl)-thiazole + ATP => 4-Methyl-5-(2-phosphoethyl)-thiazole + ADP + H+ | cytosol | 2.7.1.50 | ECBCE008MS13_RS11935 or WP_001195566.1 | -
AMPMS2: 4-amino-2-methyl-5-phosphomethylpyrimidine synthetase | 5-amino-1-(5-phospho-D-ribosyl)imidazole + H2O + NAD+ => 4-Amino-2-methyl-5-phosphomethylpyrimidine + 2 Formate + 3 H+ + NADH | cytosol | - | - | -
AMPMS3: 4-amino-2-methyl-5-phosphomethylpyrimidine synthetase | 5-amino-1-(5-phospho-D-ribosyl)imidazole + S-Adenosyl-L-methionine => 4-Amino-2-methyl-5-phosphomethylpyrimidine + carbon monoxide + 5-Deoxyadenosine + Formate + 2 H+ + L-methionine | cytosol | - | 1116471.3.4908_16.peg | -
THII: tRNA uracil 4-sulfurtransferase | Adenylyl-[ThiS protein] + S-sulfanylcysteine-[IscS protein] + NADPH <=> AMP + HS-[IscS protein] + NADP+ + Thiocarboxy-[ThiS protein] | cytosol | - | 1116471.3.557_21.peg | -
DXYTST: Thiazole synthase | 1-deoxy-D-xylulose 5-phosphate + Iminoglycine + Thiocarboxy-[ThiS protein] <=> 2-[(2R,5Z)-2-Carboxy-4-methylthiazol-5(2H)-ylidene]ethyl phosphate + 2 H2O + H+ + [ThiS protein] | cytosol | - | 1116471.3.4904.peg | -
THZPSN: thiazole phosphate synthesis | ATP + L-cysteine + 1-deoxy-D-xylulose 5-phosphate + L-tyrosine => 4-Hydroxy-benzyl alcohol + 4-Methyl-5-(2-phosphoethyl)-thiazole + L-alanine + AMP + CO2 + H2O + H+ + Diphosphate | cytosol | - | unknown gene and ECBCE008MS13_RS01430 and unknown gene and WP_000144556.1 and ECBCE008MS13_RS01440 and ECBCE008MS13_RS01435 | -

Genes: ECBCE008MS13_RS01420, 1116471.3.4908_16.peg, 1116471.3.4904.peg, ECBCE008MS13_RS11935, WP_001195566.1, ECBCE008MS13_RS11940, 1116471.3.2575_18.peg, 1116471.3.557_21.peg, WP_001301338.1, ECBCE008MS13_RS01430, WP_000144556.1, ECBCE008MS13_RS01440, ECBCE008MS13_RS01435, ECBCE008MS13_RS17410, WP_001409060.1, WP_001237072.1, WP_001411770.1, ECBCE008MS13_RS19885, ECBCE008MS13_RS20965, WP_000742107.1, ECBCE008MS13_RS01425, 1116471.3.4907_5.peg